Citrate cycle (TCA cycle) in uncultured Dorea sp.
Subsystem of 286138.0 (lanl/friendlyNets), a genome-scale metabolic model of uncultured Dorea sp.. It holds 7 reactions and 10 genes.
The model file names no subsystems; reactions are grouped by the subsystem or pathway that their identifiers have in BiGG, VMH, KEGG or MetaCyc, so a group may be only a fragment of its pathway.

1. Pyruvate:carbon-dioxide ligase (ADP-forming) (rxn00250_c0), EC 6.4.1.1
   ATP + Pyruvate + H2CO3 => ADP + Phosphate + Oxaloacetate + H+  (cytosol)
   Genes: SCH92694.1

2. acetyl-CoA:oxaloacetate C-acetyltransferase (thioester-hydrolysing) (rxn00256_c0), EC 2.3.3.1, 2.3.3.16, 2.3.3.3
   H2O + Acetyl-CoA + Oxaloacetate => CoA + H+ + Citrate  (cytosol)
   Genes: SCH70165.1 or SCH55226.1 or SCH89590.1

3. citrate hydro-lyase (cis-aconitate-forming) (rxn00974_c0), EC 4.2.1.3, 4.2.1.4
   Citrate <=> H2O + cis-Aconitate  (cytosol)
   Genes: SCG91933.1

4. isocitrate hydro-lyase (cis-aconitate-forming) (rxn01388_c0), EC 4.2.1.3
   Isocitrate <=> cis-Aconitate + H2O  (cytosol)
   Genes: SCG91933.1

5. (S)-malate hydro-lyase (fumarate-forming) (rxn00799_c0), EC 4.2.1.2
   L-Malate <=> H2O + Fumarate  (cytosol)
   Genes: SCH87949.1 or SCH81920.1 or SCH81877.1 or SCH87976.1

6. Isocitrate:NADP+ oxidoreductase (decarboxylating) (rxn01387_c0), EC 1.1.1.42
   Isocitrate + NADP <=> NADPH + H+ + Oxalosuccinate  (cytosol)
   Genes: SCH11086.1

7. oxalosuccinate carboxy-lyase (2-oxoglutarate-forming) (rxn00199_c0), EC 1.1.1.42, 4.1.1.-
   Oxalosuccinate + H+ => 2-Oxoglutarate + CO2  (cytosol)
   Genes: SCH11086.1

Genes: SCH11086.1, SCH92694.1, SCH87949.1, SCH81920.1, SCH81877.1, SCH87976.1, SCG91933.1, SCH70165.1, SCH55226.1, SCH89590.1